PP2016-00593DR3_Data3Model_Photoautotrophy (Apolinario8/UC_projeto), a genome-scale metabolic model of an organism or community that the file does not name: subsystems with one or two reactions
The model file names no subsystems; reactions are grouped by the subsystem or pathway that their identifiers have in BiGG, VMH, KEGG or MetaCyc, so a group may be only a fragment of its pathway.

NO3 transport
- Nitrate [extracellular] <-> Nitrate [cytoplasm]. nitrate transport, extracellular, encoded by maker_Scaffold_390-augustus-gene-0.114.

Inorganic Ion Transport and Metabolism
- Selenite [extracellular] <-> Selenite [cytoplasm]. Selenite transport via diffusion, cytosol, no gene assigned.
- 2 trans,trans-Farnesyl diphosphate -> Diphosphate + Presqualene diphosphate in the cytoplasm. presqualene-diphosphate synthase (EC 2.5.1.103, 2.5.1.21, 2.5.1.96), encoded by maker_Scaffold_1166-augustus-gene-0.31.

Transport, Glycosomal
- 3-Phospho-D-glycerate [glyoxysome] <-> 3-Phospho-D-glycerate [cytoplasm]. 3-Phospho-D-glycerate transport, glycosome to cytosol, no gene assigned.
- H+ [cytoplasm] + Phosphate [cytoplasm] <-> H+ [glyoxysome] + Phosphate [glyoxysome]. phosphate peroxisomal transport via proton symport, encoded by (maker_Scaffold_708-augustus-gene-0.102) or (genemark_Scaffold_132-abinit-gene-0.10) or (maker_Scaffold_210-snap-gene-0.15).

Aminobenzoate degradation
- 2-Oxoglutarate + L-Alanine <-> L-Glutamate + Pyruvate in the mitochondrion. alanine aminotransferase, mitochondrial, encoded by maker_Scaffold_234-augustus-gene-0.195.

Alanine and Aspartate Metabolism
- L-Alanine + ATP + tRNA(Ala) -> L-Alanyl-tRNA(Ala) + AMP + 2 H+ + Diphosphate in the mitochondrion. alanine---tRNA ligase (EC 6.1.1.7), no gene assigned.
- L-Aspartate + H2O + O2 -> Hydrogen peroxide + Ammonium + Oxaloacetate in the mitochondrion. L-aspartate oxidase, mitochondria (EC 1.4.3.16, 1.4.3.2), encoded by maker_Scaffold_1512-augustus-gene-0.87.

Alanine and aspartate metabolism;Glycine, serine and threonine metabolism
- 2-Oxoglutarate + L-Aspartate <-> L-Glutamate + Oxaloacetate in the chloroplast. aspartate aminotransferase, chloroplast (EC 2.6.1.1), encoded by maker_Scaffold_1084-augustus-gene-0.39.

Alanine and aspartate metabolism;Nitrogen metabolism
- L-Asparagine + H+ + H2O -> L-Aspartate + Ammonium in the glyoxysome. asparaginase (EC 3.5.1.1, 3.5.1.38, 3.5.5.4), encoded by maker_Scaffold_459-snap-gene-0.212.

Aminosugar metabolism
- Acetyl-CoA + D-Glucosamine 6-phosphate -> N-Acetyl-D-glucosamine 6-phosphate + CoA + H+ in the cytoplasm. acetyl-CoA:D-glucosamine-6-phosphate N-acetyltransferase, encoded by maker_Scaffold_33-augustus-gene-0.118.

Aminosugars metabolism
- N-Acetyl-D-glucosamine 6-phosphate <-> N-Acetyl-D-glucosamine 1-phosphate in the cytoplasm. N-Acetyl-D-glucosamine 1-phosphate 1,6-phosphomutase (EC 5.4.2.3), encoded by maker_Scaffold_1137-augustus-gene-0.117.

Urea cycle and metabolism of amino groups
- 4-Aminobutanoate + L-Histidine -> H2O + Homocarnosine in the cytoplasm. alpha-Aminobutyryl histidine hydrolase (EC 3.4.13.18, 3.4.13.20, 3.4.13.3), encoded by maker_Scaffold_20-augustus-gene-0.58.

Ascorbate and aldarate metabolism
- 2 Ascorbate + O2 -> 2 Dehydroascorbate + 2 H2O in the thylakoid. L-ascorbate:oxygen oxidoreductase (EC 1.10.3.3), encoded by maker_Scaffold_1851-snap-gene-0.13.
- Dehydroascorbate + 2 Reduced glutathione -> Ascorbate + Oxidized glutathione in the thylakoid. glutathione:dehydroascorbate oxidoreductase (EC 1.8.5.1), encoded by maker_Scaffold_485-augustus-gene-0.116.

Sterol Metabolism
- Zymosterol -> 5alpha-Cholesta-7,24-dien-3beta-ol in the cytoplasm. delta8,24-cholestadien-3beta-ol delta7-delta8-isomerase (EC 5.3.3.5), encoded by (maker_Scaffold_459-snap-gene-0.192) or (augustus_masked_Scaffold_234-abinit-gene-0.31).

Fatty acid synthesis
- H+ + NADPH + (2E)-Octadecenoyl-CoA -> NADP+ + Stearoyl-CoA (n-C18:0CoA) in the cytoplasm. trans-2-enoyl-CoA reductase (18:0) (NADPH) (EC 1.3.1, 1.3.1.38, 1.3.1.93), encoded by maker_Scaffold_208-augustus-gene-0.138.

Calvin cycle/Pentose phosphate pathway
- ATP + D-Ribulose 5-phosphate -> ADP + H+ + D-Ribulose 1,5-bisphosphate in the chloroplast. phosphoribulokinase (EC 2.7.1.19), encoded by maker_Scaffold_1221-augustus-gene-0.35.

Cysteine metabolism;Sulfur metabolism
- Acetyl-CoA + L-Serine -> O-Acetyl-L-serine + CoA in the chloroplast. serine O-acetyltransferase (EC 2.3.1.30), encoded by (maker_Scaffold_1599-augustus-gene-0.12) or (maker_Scaffold_234-augustus-gene-0.185).
- Acetyl-CoA + L-Serine -> O-Acetyl-L-serine + CoA in the mitochondrion. serine O-acetyltransferase, mitochondria (EC 2.3.1.30), encoded by (maker_Scaffold_1599-augustus-gene-0.12) or (maker_Scaffold_234-augustus-gene-0.185).

Fatty acid activation
- ATP + CoA + Hexadecanoate (n-C16:0) -> AMP + Palmitoyl-CoA (n-C16:0CoA) + Diphosphate in the cytoplasm. Palmitate:CoA ligase (AMP-forming) (EC 6.2.1.3), encoded by (augustus_masked_Scaffold_1561-abinit-gene-0.1) or (maker_Scaffold_1111-augustus-gene-0.38) or (maker_Scaffold_255-augustus-gene-0.122).
- ATP + CoA + octadecanoate (n-C18:0) -> AMP + octadecanoyl-coa + Diphosphate in the cytoplasm. long-chain acyl-CoA synthetase (18:0) (EC 6.2.1.3), encoded by (genemark_Scaffold_2156-abinit-gene-0.5) or (maker_Scaffold_1111-augustus-gene-0.38) or (augustus_masked_Scaffold_1561-abinit-gene-0.1) or (maker_Scaffold_255-augustus-gene-0.122).

Glutamate metabolism;Glutathione metabolism
- ATP + L-Cysteine + L-Glutamate -> ADP + gamma-L-Glutamyl-L-cysteine + H+ + Phosphate in the chloroplast. glutamate---cysteine ligase (EC 6.3.2.2), encoded by maker_Scaffold_2346-augustus-gene-0.12.

Glutamate metabolism;Nitrogen metabolism;Arginine and proline metabolism
- L-Glutamate + H2O + NAD+ -> 2-Oxoglutarate + H+ + NADH + Ammonium in the chloroplast. glutamate dehydrogenase (EC 1.4.1.2, 1.4.1.3, 1.4.1.4), encoded by maker_Scaffold_102-augustus-gene-0.30.

Glycine, serine and threonine metabolism;Lysine biosynthesis
- 4-Phospho-L-aspartate + H+ + NADPH -> L-Aspartate 4-semialdehyde + NADP+ + Phosphate in the chloroplast. aspartate-semialdehyde dehydrogenase (EC 1.2.1.11), no gene assigned.
- L-Aspartate 4-semialdehyde + H+ + NADPH -> L-Homoserine + NADP+ in the chloroplast. homoserine dehydrogenase (EC 1.1.1.3), encoded by maker_Scaffold_843-augustus-gene-0.114.

Glycolysis / Gluconeogenesis;Alanine and aspartate metabolism;Glycine, serine and threonine metabolism
- Dihydrolipoamide + NAD+ <-> H+ + Lipoamide + NADH in the chloroplast. dihydrolipoamide dehydrogenase (E3), chloroplast (EC 1.8.1, 1.8.1.4), encoded by maker_Scaffold_69-snap-gene-0.89.

Glycolysis / Gluconeogenesis;Pyruvate metabolism
- 2-(alpha-Hydroxyethyl)thiamine diphosphate -> Acetaldehyde + Thiamine diphosphate in the chloroplast. Pyruvate decarboxylase, chloroplast (EC 4.1.1.1), encoded by maker_Scaffold_1070-snap-gene-0.70.
- 2-(alpha-Hydroxyethyl)thiamine diphosphate -> Acetaldehyde + Thiamine diphosphate in the mitochondrion. Pyruvate decarboxylase (EC 4.1.1.1), encoded by maker_Scaffold_1070-snap-gene-0.70.

Tryptophan metabolism
- H2O + L-Formylkynurenine -> Formate + H+ + L-Kynurenine in the cytoplasm. Arylformamidase (EC 3.5.1.9), encoded by maker_Scaffold_382-snap-gene-0.58.

Glyoxylate metabolism;Pyruvate metabolism
- Acetyl-CoA + Glyoxylate + H2O -> CoA + H+ + L-Malate in the chloroplast. malate synthase, chloroplast (EC 2.3.3.9), no gene assigned.
- Acetyl-CoA + Glyoxylate + H2O -> CoA + H+ + L-Malate in the mitochondrion. malate synthase, mitochondrial (EC 2.3.3.9), no gene assigned.

High-mannose type N-glycan biosynthesis
- Asn(-b1)GlcNAc(4-b1)GlcNAc(4-b1)Man[(6-a1)Man[(6-a1)Man(2-a1)Man](3-a1)Man(2-a1)Man](3-a1)Man(2-a1)Man(2-a1)Man + H2O -> Asn(-b1)GlcNAc(4-b1)GlcNAc(4-b1)Man[(6-a1)Man[(6-a1)Man(2-a1)Man](3-a1)Man](3-a1)Man(2-a1)Man(2-a1)Man + D-Mannose in the cytoplasm. mannosyl-oligosaccharide 1,2-alpha-mannosidase (asnglcnacglcnacman(man(manman)man)manmanman), no gene assigned.

Linoleic acid metabolism
- linoleic acid (all cis C18:2) n-6 + O2 -> (9Z,11E)-(13S)-13-Hydroperoxyoctadeca-9,11-dienoic acid in the cytoplasm. linoleate 13-lipoxygenase (EC 1.13.11.12, 1.13.11.33), encoded by GL433835.1.92.
- H+ + linoleic acid (all cis C18:2) n-6 + NADH + O2 -> 2 H2O + gamma-linolenic acid + NAD+ in the cytoplasm. linoleoyl-CoA delta6-desaturase, encoded by (maker_Scaffold_1346-augustus-gene-0.80) or (maker_Scaffold_978-augustus-gene-0.11).

Lysine metabolism
- L-Glutamate + H+ + H2O + 2,3,4,5-Tetrahydrodipicolinate <-> LL-2,6-Diaminoheptanedioate + 2-Oxoglutarate in the cytoplasm. LL-diaminopimelate aminotransferase, encoded by maker_Scaffold_2104-augustus-gene-0.15.

Tetrahydrobiopterin
- 2,3-Dihydrodipicolinate + H+ + NADPH -> NADP+ + 2,3,4,5-Tetrahydrodipicolinate in the cytoplasm. dihydrodipicolinate reductase (EC 1.5.1.34), encoded by maker_Scaffold_3-augustus-gene-0.186.

Methane metabolism
- Carbon monoxide + FAD + H2O <-> CO2 + FADH2 in the cytoplasm. carbon-monoxide:acceptor oxidoreductase, no gene assigned.

Methionine and cysteine metabolism
- 1,2-Dihydroxy-5-(methylthio)pent-1-en-3-one + O2 -> 2-Keto-4-methylthiobutyric acid + Formate + H+ in the cytoplasm. acireductone dioxygenase (EC 1.13.11.54), encoded by maker_Scaffold_1114-augustus-gene-0.43.

Methionine metabolism;Urea cycle and metabolism of amino groups
- S-Adenosylmethioninamine + Putrescine -> 5-Methylthioadenosine + H+ + Spermidine in the mitochondrion. S-adenosylmethioninamine:putrescine 3-aminopropyltransferase, mitochondria (EC 2.5.1.16), encoded by maker_Scaffold_369-snap-gene-0.129.

Nucleotide interconversion
- Deamino-NAD+ + H2O -> AMP + 2 H+ + Nicotinate D-ribonucleotide in the cytoplasm. deamino-NAD+ nucleotidohydrolase, encoded by maker_Scaffold_532-augustus-gene-0.57.

Nitrogen metabolism;Histidine metabolism
- 4-Imidazolone-5-propanoate + H+ + 2 H2O + 0.5 O2 -> 4-oxoglutaramate + Formate + Ammonium in the cytoplasm. 4-oxoglutaramate generation (non-enzymatic), no gene assigned.
- 4-oxoglutaramate + H2O -> 2-Oxoglutarate + Ammonium in the cytoplasm. Hydrolysis (non-enzymatic), no gene assigned.

Amino acid metabolism: Proline and Arginine metabolism
- 2-Oxoglutarate + O2 + L-Proline -> trans-4-Hydroxy-L-proline (protein-linked) + CO2 + Succinate in the cytoplasm. prolyl 4-hydroxylase (EC 1.14.11, 1.14.11.2), encoded by (genemark_Scaffold_1323-abinit-gene-0.14) or (genemark_Scaffold_1526-abinit-gene-0.22) or (genemark_Scaffold_313-abinit-gene-0.13) or (genemark_Scaffold_41-abinit-gene-0.38) or (maker_Scaffold_1323-snap-gene-0.54).

Cofactor and Prosthetic Group Biosynthesis, Pantothenate and CoA Biosynthesis
- ATP + 2 H+ + Pantetheine 4'-phosphate <-> Dephospho-CoA + Diphosphate in the cytoplasm. ATP:pantetheine-4'-phosphate adenylyltransferase (EC 2.7.7.3), encoded by maker_Scaffold_62-snap-gene-0.86.

Heme Degradation
- Biliverdin + H+ + NADPH -> Bilirubin + NADP+ in the chloroplast. biliverdin reductase (nad(p)h) (EC 1.3.1.24), no gene assigned.

Nucleotides
- H2O + IDP -> H+ + IMP + Phosphate in the cytoplasm. IDP-apyrase (EC 3.6.1.5, 3.6.1.6, 3.6.1.64), encoded by genemark_Scaffold_651-abinit-gene-0.33.
- H2O + 3'-Phosphoadenylyl sulfate -> Adenosine 5'-phosphosulfate + Phosphate in the cytoplasm. 3'-Phospho-5'-adenylyl sulfate 3'-phosphohydrolase (EC 3.1.3.7), encoded by (genemark_Scaffold_588-abinit-gene-0.8) or (maker_Scaffold_588-augustus-gene-0.31).

Purine metabolism (De novo)
- ATP + Glycine + 5-Phospho-beta-D-ribosylamine -> ADP + N1-(5-Phospho-D-ribosyl)glycinamide + 2 H+ + Phosphate in the cytoplasm. phosphoribosylamine---glycine ligase (EC 6.3.4.13), no gene assigned.
- ATP + 2-(Formamido)-N1-(5-phospho-D-ribosyl)acetamidine -> ADP + 5-amino-1-(5-phospho-D-ribosyl)imidazole + Phosphate in the cytoplasm. phosphoribosylformylglycinamidine cyclo-ligase (EC 6.3.3.1), encoded by maker_Scaffold_766-augustus-gene-0.39.

Methylglyoxal Metabolism
- Reduced glutathione + Methylglyoxal -> (R)-S-Lactoylglutathione in the cytoplasm. Lactoylglutathione lyase (EC 4.4.1.5), encoded by maker_Scaffold_141-snap-gene-0.167.

Pyruvate metabolism;CO2 fixation
- CoA + 2 Oxidized ferredoxin + Pyruvate -> Acetyl-CoA + CO2 + 2 Reduced ferredoxin + H+ in the chloroplast. pyruvate synthase (EC 1.2.7.1, 1.2.7.11), no gene assigned.

Cofactor biosynthesis: Riboflavin biosynthesis
- ATP + FMN + 2 H+ -> FAD + Diphosphate in the cytoplasm. ATP:FMN adenylyltransferase (EC 2.7.7.2), encoded by maker_Scaffold_374-augustus-gene-0.166.

Glycogen and sucrose metabolism
- H2O + sucrose-6-phosphate -> Phosphate + Sucrose in the cytoplasm. sucrose-phosphate phosphatase (EC 3.1.3.24), encoded by maker_Scaffold_318-augustus-gene-0.34.

TCA cycle
- Citrate <-> Isocitrate in the glyoxysome. Aconitate hydratase, glyoxysome (EC 4.2.1.3), encoded by (genemark_Scaffold_2059-abinit-gene-0.4) or (augustus_masked_Scaffold_2192-abinit-gene-0.4).
- CoA + H+ + S-Succinyldihydrolipoamide <-> Dihydrolipoamide + Succinyl-CoA in the mitochondrion. 2-oxoglutarate dehydrogenase E2 component (EC 2.3.1.61), encoded by maker_Scaffold_463-augustus-gene-0.102.

TCA cycle;Carbon fixation;CO2 fixation
- H+ + NADH + Oxaloacetate -> L-Malate + NAD+ in the chloroplast. malate dehydrogenase, chloroplast (EC 1.1.1.299, 1.1.1.37), encoded by maker_Scaffold_895-snap-gene-0.40.

TCA cycle;CO2 fixation
- Isocitrate + NADP+ <-> 2-Oxoglutarate + CO2 + NADPH in the chloroplast. Isocitrate dehydrogenase (NADP+), reversible (EC 1.1.1.42), encoded by maker_Scaffold_126-snap-gene-0.176.
- ATP + CoA + H+ + Succinate -> ADP + Phosphate + Succinyl-CoA in the mitochondrion. succinyl-CoA ligase (ADP-forming) (EC 6.2.1.5), encoded by maker_Scaffold_498-augustus-gene-0.16 and genemark_Scaffold_129-abinit-gene-0.9.

TCA cycle;Pyruvate metabolism;Carbon fixation
- ATP + Oxaloacetate -> ADP + CO2 + Phosphoenolpyruvate in the mitochondrion. phosphoenolpyruvate carboxykinase, mitochondria (EC 4.1.1.49), encoded by (maker_Scaffold_1178-augustus-gene-0.46) or (maker_Scaffold_1214-augustus-gene-0.70).

Tyrosine metabolism
- 3-(4-Hydroxyphenyl)pyruvate <-> 2-Hydroxy-3-(4-hydroxyphenyl)propenoate in the cytoplasm. 3-(4-Hydroxyphenyl)pyruvate keto-enol-isomerase (EC 5.3.2.1, 5.3.2.6), no gene assigned.

Urea degradation
- Allophanate + 3 H+ + H2O -> 2 CO2 + 2 Ammonium in the mitochondrion. allophanate hydrolase, mitochondria (EC 3.5.1.54), encoded by maker_Scaffold_1936-snap-gene-0.28.
- ATP + Bicarbonate + Urea -> ADP + Allophanate + 2 H+ + Phosphate in the cytoplasm. urea carboxylase (EC 6.3.4.6), encoded by augustus_masked_Scaffold_805-abinit-gene-0.15.

Valine, leucine, and isoleucine metabolism
- (S)-3-Methyl-2-oxopentanoate + CoA + NAD+ -> (S)-2-Methylbutanoyl-CoA + CO2 + NADH in the mitochondrion. 2-oxoisovalerate dehydrogenase (acylating; 3-methyl-2-oxopentanoate), mitochondrial (EC 1.2.1, 1.2.1.25), encoded by (maker_Scaffold_814-augustus-gene-0.25) or (genemark_Scaffold_179-abinit-gene-0.24) or (maker_Scaffold_635-augustus-gene-0.162).

Valine, leucine and isoleucine degradation;Valine, leucine and isoleucine biosynthesis
- (S)-3-Methyl-2-oxopentanoate + L-Glutamate <-> 2-Oxoglutarate + L-Isoleucine in the chloroplast. branched-chain-amino-acid transaminase, chloroplast (EC 2.6.1.42), encoded by maker_Scaffold_1306-snap-gene-0.47.

Pyridoxine Metabolism
- H2O + O2 + Pyridoxamine -> Hydrogen peroxide + Ammonium + Pyridoxal in the cytoplasm. Pyridoxamine:oxygen oxidoreductase (deaminating) (EC 1.4.3.5), encoded by (maker_Scaffold_591-augustus-gene-0.61) or (maker_Scaffold_593-augustus-gene-0.84).

Thiamine metabolism
- ATP + Thiamin -> AMP + H+ + Thiamine diphosphate in the cytoplasm. thiamine diphosphokinase (EC 2.7.6.2), encoded by genemark_Scaffold_260-abinit-gene-0.30.
- ATP + Thiamine diphosphate -> ADP + Thiamin triphosphate in the cytoplasm. thiamine-diphosphate kinase (EC 2.7.4.15, 2.7.6.2), encoded by genemark_Scaffold_260-abinit-gene-0.30.